One subsystem of Reduced_model_CF_WT_P6_Bio142 (LewisLabUCSD/iCHO3K), a genome-scale metabolic model of an organism or community that the file does not name: 3 reactions and 199 genes.

reaction | equation | compartment | EC | gene rule | PMID
[Protein ADP-Ribosylarginine] Hydrolase | h2o + protein-omega-n-(adenosine-5'-diphosphate-d-ribosyl)-l-arginine -> protein-l-arginine + adpribose c15h21n5o14p2 | cytosol | - | Adprh | -
Receptor Protein-Tyrosine Kinase | atp c10h12n5o13p3 + protein-tyrosine -> adp c10h12n5o10p2 + protein tyrosine phosphate | cytosol | - | Fgr or Matk or Dyrk4 or Btk or Fyn or Clk1 or Insrr or Musk or Map2k3 or Flt4 or Epha3 or Ros1 or Styk1 or Tnk2 or Ltk or Erbb3 or Map2k4 or Tie1 or Fgfr2 or Fgfr3 or Tesk2 or Epha8 or LOC100774072 or Map2k7 or Fgfr1 or Tyro3 or Jak2 or Abl1 or Ptk6 or Hck or Bmx or Flt1 or Csk or Dyrk1b or Tyk2 or Jak3 or Met or Ephb6 or Tesk1 or LOC100771767 or Frk or LOC100774485 or Ttk or Clk4 or Itk or Pdgfrb or LOC100767740 or Epha4 or Tek or Ptk2b or Flt3 or Map2k2 or Dyrk2 or Kdr or Ephb2 or Pdgfra or Epha7 or Tec or Blk or Map2k5 or Igf1r or Ntrk3 or Erbb2 or Lmtk3 or Epha2 or Abl2 or Dyrk3 or Epha5 or Egfr or Epha1 or Fer or Mertk or Ephb1 or Kit or Dyrk1a or Fgfr4 or Jak1 or Ddr2 or Mst1r or Lmtk2 or Syk or Ret or Axl or Spryd3 or Pbk or Ror2 or Ptk2 or Alk or Insr or Peak1 or Tnk1 or Clk2 or Erbb4 or Clk3 or Prag1 or Fes or Csf1r or Ephb3 or Lck or Epha10 or Ror1 or Ephb4 or Src or Ntrk1 or Ddr1 or Lyn | -
Protein-Tyrosine-Phosphate Phosphohydrolase | h2o + protein tyrosine phosphate -> phosphate + protein-tyrosine | cytosol | - | Mtmr3 or Ptprz1 or Ptpro or Cdkn3 or Ptprn2 or Dusp9 or Mtmr4 or Ptpn5 or Eya4 or Ptp4a2 or LOC100755361 or Dusp15 or Ssh2 or Dusp4 or Ptpre or Ptpn4 or LOC100757114 or Dusp18 or Dusp19 or Dusp2 or LOC100758361 or Ptpn20 or Dusp5 or Ptpn12 or Ptpn6 or Dusp22 or Cdc14b or Ubash3a or Ptprd or LOC100760949 or Ptpn1 or Dusp3 or Ptprg or Ptpn14 or Dusp26 or Ptprm or Ptprc or Ssh3 or LOC100762307 or Ptpn7 or Ptpn22 or Ptp4a1 or LOC100763249 or Dusp29 or Ptpmt1 or Pten or LOC100764354 or Dusp6 or Ptpn23 or Ptprr or Ptprh or Ptprb or Ptpn3 or Ptprj or Dusp7 or Cdc25b or Ptpn9 or LOC100766206 or Ptprf or Epm2a or Ptpru or Cdc25a or Dusp14 or Styxl2 or Dusp8 or LOC100768982 or Eya2 or Dusp1 or Ptpra or Pgp or Ptprs or Dusp11 or Ptpn11 or Dusp23 or Eya3 or Ptprt or Cdc14a or Eya1 or Ptp4a3 or Ssh1 or Ptpn18 or Cdc25c or Acp1 or Dusp10 or Ptprq or Dusp16 or Dusp12 or LOC103158664 or Ptpn2 or Ptpn21 or LOC113830718 or Dusp28 | -

Genes: Fgr, Matk, Dyrk4, Btk, Fyn, Clk1, Insrr, Musk, Map2k3, Flt4, Epha3, Ros1, Styk1, Tnk2, Ltk, Erbb3, Map2k4, Tie1, Fgfr2, Fgfr3, Tesk2, Epha8, LOC100774072, Map2k7, Fgfr1, Tyro3, Jak2, Abl1, Ptk6, Hck, Bmx, Flt1, Csk, Dyrk1b, Tyk2, Jak3, Met, Ephb6, Tesk1, LOC100771767, Frk, LOC100774485, Ttk, Clk4, Itk, Pdgfrb, LOC100767740, Epha4, Tek, Ptk2b, Flt3, Map2k2, Dyrk2, Kdr, Ephb2, Pdgfra, Epha7, Tec, Blk, Map2k5, Igf1r, Ntrk3, Erbb2, Lmtk3, Epha2, Abl2, Dyrk3, Epha5, Egfr, Epha1, Fer, Mertk, Ephb1, Kit, Dyrk1a, Fgfr4, Jak1, Ddr2, Mst1r, Lmtk2, Syk, Ret, Axl, Spryd3, Pbk, Ror2, Ptk2, Alk, Insr, Peak1, Tnk1, Clk2, Erbb4, Clk3, Prag1, Fes, Csf1r, Ephb3, Lck, Epha10, Ror1, Ephb4, Src, Ntrk1, Ddr1, Lyn, Mtmr3, Ptprz1, Ptpro, Cdkn3, Ptprn2, Dusp9, Mtmr4, Ptpn5, Eya4, Ptp4a2, LOC100755361, Dusp15, Ssh2, Dusp4, Ptpre, Ptpn4, LOC100757114, Dusp18, Dusp19, Dusp2, LOC100758361, Ptpn20, Dusp5, Ptpn12, Ptpn6, Dusp22, Cdc14b, Ubash3a, Ptprd, LOC100760949, Ptpn1, Dusp3, Ptprg, Ptpn14, Dusp26, Ptprm, Ptprc, Ssh3, LOC100762307, Ptpn7, Ptpn22, Ptp4a1, LOC100763249, Dusp29, Ptpmt1, Pten, LOC100764354, Dusp6, Ptpn23, Ptprr, Ptprh, Ptprb, Ptpn3, Ptprj, Dusp7, Cdc25b, Ptpn9, LOC100766206, Ptprf, Epm2a, Ptpru, Cdc25a, Dusp14, Styxl2, Dusp8, LOC100768982, Eya2, Dusp1, Ptpra, Pgp, Ptprs, Dusp11, Ptpn11, Dusp23, Eya3, Ptprt, Cdc14a, Eya1, Ptp4a3, Ssh1, Ptpn18, Cdc25c, Acp1, Dusp10, Ptprq, Dusp16, Dusp12, LOC103158664, Ptpn2, Ptpn21, LOC113830718, Dusp28, Adprh

Subsystem: PROTEIN MODIFICATION